AGORA2 Cutibacterium acnes HL046PA2: Thiamine metabolism
Organism: Cutibacterium acnes HL046PA2
13 reactions and 22 genes.

1. 4-amino-5-hydroxymethyl-2-methylpyrimidine synthetase
   5-amino-1-(5-phospho-D-ribosyl)imidazole + H2O → 4-Amino-5-hydroxymethyl-2-methylpyrimidine + glycolaldehyde + 0.5 O2 + phosphate  (cytosol)
   MetaNetX MNXR80464

2. hydroxymethylpyrimidine kinase (ATP), EC 2.7.1.49
   4-Amino-5-hydroxymethyl-2-methylpyrimidine + ATP → 4-Amino-2-methyl-5-phosphomethylpyrimidine + ADP + H+  (cytosol)
   Genes: HMPREF9593_RS0111740
   MetaNetX MNXR2985

3. phosphomethylpyrimidine kinase, EC 2.7.4.7
   4-Amino-2-methyl-5-phosphomethylpyrimidine + ATP → 2-Methyl-4-amino-5-hydroxymethylpyrimidine diphosphate + ADP  (cytosol)
   Genes: 765095.3.1981_18.peg or 765095.3.493_18.peg
   MetaNetX MNXR69768

4. thiamine-phosphate diphosphorylase, EC 2.5.1.3
   2-Methyl-4-amino-5-hydroxymethylpyrimidine diphosphate + 4-Methyl-5-(2-phosphoethyl)-thiazole + H+ → Diphosphate + Thiamin monophosphate  (cytosol)
   Genes: HMPREF9593_RS02070 or HMPREF9593_RS06650
   MetaNetX MNXR55960

5. Thiamin Phosphatase, EC 3.1.3.1, 3.1.3.100, 3.1.3.2
   H2O + Thiamin monophosphate → phosphate + Thiamin  (cytosol)
   Genes: WP_032497236.1
   KEGG R02135; MetaNetX MNXR104823

6. thiaminase, EC 3.5.99.2
   H2O + Thiamin → 4-Amino-5-hydroxymethyl-2-methylpyrimidine + 4-Methyl-5-(2-hydroxyethyl)-thiazole + H+  (cytosol)
   Genes: HMPREF9593_RS00395 or WP_002513215.1
   MetaNetX MNXR5106

7. hydroxyethylthiazole kinase, EC 2.7.1.50
   4-Methyl-5-(2-hydroxyethyl)-thiazole + ATP → 4-Methyl-5-(2-phosphoethyl)-thiazole + ADP + H+  (cytosol)
   Genes: WP_002517956.1 or HMPREF9593_RS06655
   MetaNetX MNXR2946

8. thiamine-phosphate kinase, EC 2.7.4.16
   ATP + Thiamin monophosphate → ADP + Thiamine diphosphate  (cytosol)
   Genes: HMPREF9593_RS09475 or WP_002515338.1

9. Thiamine-phosphate diphosphorylase
   2-Methyl-4-amino-5-hydroxymethylpyrimidine diphosphate + 4-Methyl-5-[2-(phosphonooxy)ethyl]-1,3-thiazole-2-carboxylate + 2 H+ ⇌ CO2 + Diphosphate + Thiamin monophosphate  (cytosol)
   Genes: 765095.3.1983_5.peg or 765095.3.996_5.peg

10. Glycine oxidase, EC 1.4.3.19
   Glycine + O2 → Hydrogen peroxide + Iminoglycine  (cytosol)
   Genes: 765095.3.2407.peg
   MetaNetX MNXR94114

11. Thiazole synthase
   1-deoxy-D-xylulose 5-phosphate + Iminoglycine + Thiocarboxy-[ThiS protein] ⇌ 2-[(2R,5Z)-2-Carboxy-4-methylthiazol-5(2H)-ylidene]ethyl phosphate + 2 H2O + H+ + [ThiS protein]  (cytosol)
   Genes: 765095.3.2405.peg

12. Glycine oxidase, EC 1.4.3.19, 1.4.3.3
   Glycine + H2O + O2 → glyoxylate + Hydrogen peroxide + Ammonium  (cytosol)
   Genes: WP_002516648.1 or HMPREF9593_RS00160

13. thiazole phosphate synthesis
   ATP + L-cysteine + 1-deoxy-D-xylulose 5-phosphate + L-tyrosine → 4-Hydroxy-benzyl alcohol + 4-Methyl-5-(2-phosphoethyl)-thiazole + L-alanine + AMP + CO2 + H2O + H+ + Diphosphate  (cytosol)
   Genes: HMPREF9593_RS00175 and unknown genes and (WP_002516976.1 or HMPREF9593_RS05530) and HMPREF9593_RS00170 and unknown gene
   MetaNetX MNXR69971